v4.1.2 (Halion1/dFBA-Y.lipo): Biosynthesis of secondary metabolites (part 2 of 4)
Organism: Yarrowia lipolytica
401 reactions and 246 genes.

103. argininosuccinate synthase, EC 6.3.4.5
   ATP + L-aspartate + L-citrulline <=> (N(omega)-L-arginino)succinic acid + AMP + diphosphate + H+  (cytoplasm)
   Evidence: PMID 35347
   Note: Identified by MENECO to produce biomass components

104. ornithine decarboxylase, EC 4.1.1.17
   H+ + ornithine => CO2 + putrescine  (cytoplasm)
   Genes: YALI0B11330g
   Note: Reaction included due to bidirectional BLAST with S. cerevisiae gene, added by getModelFromHomology

105. histidinol-phosphatase, EC 3.1.3.15
   H2O + L-histidinol phosphate => phosphate + L-histidinol  (cytoplasm)
   Genes: YALI0E05049g
   Note: Identified by MENECO to produce biomass components

106. histidinol dehydrogenase, EC 1.1.1.23, 3.5.4.19, 3.6.1.31
   H2O + 2 NAD + L-histidinol => 3 H+ + L-histidine + 2 NADH  (cytoplasm)
   Genes: YALI0A15950g
   Note: Reaction included due to bidirectional BLAST with S. cerevisiae gene, added by getModelFromHomology

107. L-aminoadipate-semialdehyde dehydrogenase (NADPH), EC 1.2.1.31, 1.2.1.95, 2.7.8.7
   ATP + H+ + L-2-aminoadipate + NADPH => AMP + diphosphate + L-allysine + NADP(+)  (cytoplasm)
   Genes: YALI0E06457g and YALI0E09306g
   Evidence: PMID 3928261
   Note: Reaction included due to orthology with S. cerevisiae gene, added by getModelFromHomology

108. shikimate kinase, EC 1.1.1.25, 2.5.1.19, 2.7.1.71, 4.2.1.10, 4.2.3.4
   ATP + shikimate => 3-phosphoshikimic acid + ADP + H+  (cytoplasm)
   Genes: YALI0F12639g
   Evidence: PMID 6355828
   Note: Reaction included due to orthology and bidirectional BLAST with S. cerevisiae gene, added by getModelFromHomology

109. transaldolase, EC 2.2.1.2
   glyceraldehyde 3-phosphate + sedoheptulose 7-phosphate <=> D-erythrose 4-phosphate + D-fructose 6-phosphate  (cytoplasm)
   Genes: YALI0F15587g
   Evidence: PMID 8300619
   Note: Reaction included due to orthology and bidirectional BLAST with S. cerevisiae gene, added by getModelFromHomology

110. transketolase 2, EC 2.2.1.1
   D-erythrose 4-phosphate + D-xylulose 5-phosphate <=> D-fructose 6-phosphate + glyceraldehyde 3-phosphate  (cytoplasm)
   Genes: YALI0E06479g
   Note: Reaction included due to orthology and bidirectional BLAST with S. cerevisiae gene, added by getModelFromHomology

111. glucose-6-phosphate isomerase, EC 5.3.1.9
   D-glucose 6-phosphate <=> D-fructose 6-phosphate  (cytoplasm)
   Genes: YALI0F07711g
   Evidence: PMID 8435847
   Note: Reaction included due to orthology and bidirectional BLAST with S. cerevisiae gene, added by getModelFromHomology

112. mannose-6-phosphate isomerase, EC 5.3.1.8
   D-mannose 6-phosphate <=> D-fructose 6-phosphate  (cytoplasm)
   Genes: YALI0B18348g
   Note: Reaction included due to orthology and bidirectional BLAST with S. cerevisiae gene, added by getModelFromHomology

113. phosphofructokinase, EC 2.7.1.11
   ATP + D-fructose 6-phosphate => ADP + D-fructose 1,6-bisphosphate + H+  (cytoplasm)
   Genes: YALI0D16357g and YALI0D16357g
   Evidence: PMID 3007939
   Note: Reaction included due to bidirectional BLAST with S. cerevisiae gene, added by getModelFromHomology

114. fructose-bisphosphatase, EC 3.1.3.11
   D-fructose 1,6-bisphosphate + H2O => D-fructose 6-phosphate + phosphate  (cytoplasm)
   Genes: YALI0A15972g
   Note: Reaction included due to orthology and bidirectional BLAST with S. cerevisiae gene, added by getModelFromHomology

115. glyceraldehyde-3-phosphate dehydrogenase, EC 1.2.1.12
   glyceraldehyde 3-phosphate + NAD + phosphate <=> 1,3-bisphospho-D-glycerate + H+ + NADH  (cytoplasm)
   Genes: YALI0C06369g
   Evidence: PMID 3905788
   Note: Reaction included due to orthology and bidirectional BLAST with S. cerevisiae gene, added by getModelFromHomology

116. diphosphoglyceromutase, EC 5.4.2.11
   1,3-bisphospho-D-glycerate <=> 2,3-bisphospho-D-glyceric acid + H+  (cytoplasm)
   Genes: YALI0B02728g
   Evidence: PMID 6313356
   Note: Reaction included due to orthology and bidirectional BLAST with S. cerevisiae gene, added by getModelFromHomology

117. phosphoglycerate kinase, EC 2.7.2.3
   1,3-bisphospho-D-glycerate + ADP => 3-phosphoglycerate + ATP  (cytoplasm)
   Genes: YALI0D12400g
   Evidence: PMID 6347186
   Note: Reaction included due to bidirectional BLAST with S. cerevisiae gene, added by getModelFromHomology

118. phosphoglycerate mutase, EC 5.4.2.11
   3-phosphoglycerate <=> 2-phospho-D-glyceric acid  (cytoplasm)
   Genes: YALI0B02728g
   Evidence: PMID 3033435
   Note: Reaction included due to orthology and bidirectional BLAST with S. cerevisiae gene, added by getModelFromHomology

119. transketolase 1, EC 2.2.1.1
   D-xylulose 5-phosphate + ribose-5-phosphate <=> glyceraldehyde 3-phosphate + sedoheptulose 7-phosphate  (cytoplasm)
   Genes: YALI0E06479g
   Evidence: PMID 8268320
   Note: Reaction included due to orthology and bidirectional BLAST with S. cerevisiae gene, added by getModelFromHomology

120. triose-phosphate isomerase, EC 5.3.1.1
   dihydroxyacetone phosphate <=> glyceraldehyde 3-phosphate  (cytoplasm)
   Genes: YALI0F05214g
   Evidence: PMID 6759603
   Note: Reaction included due to orthology and bidirectional BLAST with S. cerevisiae gene, added by getModelFromHomology

121. phosphofructokinase (s7p), EC 2.7.1.11
   ATP + sedoheptulose 7-phosphate => ADP + H+ + sedoheptulose 1,7-bisphosphate  (cytoplasm)
   Genes: YALI0D16357g and YALI0D16357g
   Note: Reaction included due to bidirectional BLAST with S. cerevisiae gene, added by getModelFromHomology

122. sedoheptulose bisphosphatase, EC 3.1.3.37
   sedoheptulose 1,7-bisphosphate => phosphate + sedoheptulose 7-phosphate  (cytoplasm)
   Genes: YALI0D09229g
   Evidence: PMID 21663798, 22672422
   Note: Reaction included due to orthology and bidirectional BLAST with S. cerevisiae gene, added by getModelFromHomology

123. ATP phosphoribosyltransferase, EC 2.4.2.17
   ATP + PRPP => diphosphate + 5-phosphoribosyl-ATP  (cytoplasm)
   Genes: YALI0C05170g
   Note: Reaction included due to bidirectional BLAST with S. cerevisiae gene, added by getModelFromHomology

124. phosphoribosyl-ATP pyrophosphatase, EC 1.1.1.23, 3.5.4.19, 3.6.1.31
   H2O + 5-phosphoribosyl-ATP => diphosphate + H+ + 1-(5-phosphoribosyl)-5'-AMP  (cytoplasm)
   Genes: YALI0A15950g
   Note: Reaction included due to bidirectional BLAST with S. cerevisiae gene, added by getModelFromHomology

125. phosphoribosyl-AMP cyclohydrolase, EC 1.1.1.23, 3.5.4.19, 3.6.1.31
   H2O + 1-(5-phosphoribosyl)-5'-AMP => 1-(5-phospho-D-ribosyl)-5-[(5-phospho-D-ribosylamino)methylideneamino]imidazole-4-carboxamide  (cytoplasm)
   Genes: YALI0A15950g
   Evidence: PMID 7049842
   Note: Reaction included due to bidirectional BLAST with S. cerevisiae gene, added by getModelFromHomology

126. 1-(5-phosphoribosyl)-5-[(5-phosphoribosylamino)methylideneamino)imidazole-4-carboxamide isomerase, EC 5.3.1.16
   1-(5-phospho-D-ribosyl)-5-[(5-phospho-D-ribosylamino)methylideneamino]imidazole-4-carboxamide => 5-[(5-phospho-1-deoxy-D-ribulos-1-ylamino)methylideneamino]-1-(5-phospho-D-ribosyl)imidazole-4-carboxamide  (cytoplasm)
   Genes: YALI0F05192g
   Note: Reaction included due to orthology and bidirectional BLAST with S. cerevisiae gene, added by getModelFromHomology

127. Imidazole-glycerol-3-phosphate synthase, EC 2.4.2.-, 4.1.3.-
   5-[(5-phospho-1-deoxy-D-ribulos-1-ylamino)methylideneamino]-1-(5-phospho-D-ribosyl)imidazole-4-carboxamide + L-glutamine => AICAR + D-erythro-1-(imidazol-4-yl)glycerol 3-phosphate + H+ + L-glutamate  (cytoplasm)
   Genes: YALI0C07128g
   Note: Reaction included due to orthology and bidirectional BLAST with S. cerevisiae gene, added by getModelFromHomology

128. imidazoleglycerol-phosphate dehydratase, EC 4.2.1.19
   D-erythro-1-(imidazol-4-yl)glycerol 3-phosphate => 3-(imidazol-4-yl)-2-oxopropyl dihydrogen phosphate + H2O  (cytoplasm)
   Genes: YALI0E33957g
   Note: Reaction included due to orthology and bidirectional BLAST with S. cerevisiae gene, added by getModelFromHomology

129. guanine phosphoribosyltransferase, EC 2.4.2.8
   guanine + PRPP => diphosphate + GMP  (cytoplasm)
   Genes: YALI0E16753g
   Note: Reaction included due to orthology and bidirectional BLAST with S. cerevisiae gene, added by getModelFromHomology

130. hypoxanthine phosphoribosyltransferase (Hypoxanthine), EC 2.4.2.8
   hypoxanthine + PRPP => diphosphate + IMP  (cytoplasm)
   Genes: YALI0E16753g
   Note: Reaction included due to orthology and bidirectional BLAST with S. cerevisiae gene, added by getModelFromHomology

131. phosphoribosylpyrophosphate amidotransferase, EC 2.4.2.14
   H2O + L-glutamine + PRPP => 5-phosphoribosylamine + diphosphate + L-glutamate  (cytoplasm)
   Genes: YALI0B15304g
   Note: Reaction included due to orthology and bidirectional BLAST with S. cerevisiae gene, added by getModelFromHomology

132. ribulose 5-phosphate 3-epimerase, EC 5.1.3.1
   D-ribulose 5-phosphate <=> D-xylulose 5-phosphate  (cytoplasm)
   Genes: YALI0C11880g
   Evidence: PMID 9032985
   Note: Reaction included due to orthology and bidirectional BLAST with S. cerevisiae gene, added by getModelFromHomology

133. isopentenyl-diphosphate D-isomerase, EC 5.3.3.2
   isopentenyl diphosphate <=> prenyl diphosphate  (cytoplasm)
   Genes: YALI0F04015g
   Note: Reaction included due to orthology and bidirectional BLAST with S. cerevisiae gene, added by getModelFromHomology

134. mevalonate kinase (ctp), EC 2.7.1.36
   (R)-mevalonate + CTP => (R)-5-phosphomevalonic acid + CDP + H+  (cytoplasm)
   Genes: YALI0B16038g
   Note: Reaction included due to orthology with S. cerevisiae gene, added by getModelFromHomology

135. nucleoside diphosphate kinase, EC 2.7.4.6
   ATP + CDP => ADP + CTP  (cytoplasm)
   Genes: YALI0F09229g
   Note: Reaction included due to orthology with S. cerevisiae gene, added by getModelFromHomology

136. mevalonate kinase (gtp), EC 2.7.1.36
   (R)-mevalonate + GTP => (R)-5-phosphomevalonic acid + GDP + H+  (cytoplasm)
   Genes: YALI0B16038g
   Note: Reaction included due to orthology with S. cerevisiae gene, added by getModelFromHomology

137. mevalonate kinase (UTP), EC 2.7.1.36
   (R)-mevalonate + UTP => (R)-5-phosphomevalonic acid + H+ + UDP  (cytoplasm)
   Genes: YALI0B16038g
   Note: Reaction included due to orthology with S. cerevisiae gene, added by getModelFromHomology

138. acetyl-CoA carboxylase, reaction, EC 6.3.4.14
   acetyl-CoA + ATP + bicarbonate => ADP + H+ + malonyl-CoA + phosphate  (cytoplasm)
   Genes: YALI0E30591g and YALI0C11407g
   Note: Reaction included due to orthology and bidirectional BLAST with S. cerevisiae gene, added by getModelFromHomology

139. malate synthase, EC 2.3.3.9
   acetyl-CoA + glyoxylate + H2O => (S)-malate + CoA + H+  (cytoplasm)
   Genes: YALI0D19140g or YALI0E15708g

140. 2-deoxy-D-arabino-heptulosonate 7-phosphate synthetase, EC 2.5.1.54
   D-erythrose 4-phosphate + H2O + phosphoenolpyruvate => 7-phospho-2-dehydro-3-deoxy-D-arabino-heptonic acid + phosphate  (mitochondrion)
   Genes: YALI0B20020g or YALI0C06952g

141. 2-hexaprenyl-6-methoxyphenol monooxygenase, EC 1.14.13.-, 2.1.1.114, 2.1.1.201, 2.1.1.64, 2.7.-.-
   2-hexaprenyl-6-methoxyphenol + oxygen => 2-hexaprenyl-6-methoxy-1,4-benzoquinone + H2O  (mitochondrion)
   Genes: YALI0F27247g and YALI0B15664g and YALI0A09042g and YALI0F27313g and YALI0C18205g and YALI0B15884g and YALI0E15224g
   Evidence: PMID 15792955
   Note: Reaction included due to orthology and bidirectional BLAST with S. cerevisiae gene, added by getModelFromHomology, manual curated grRules

142. 2-hexaprenyl-6-methoxy-1,4-benzoquinone methyltransferase, EC 1.14.13.-, 2.1.1.114, 2.1.1.201, 2.1.1.64, 2.7.-.-
   2-hexaprenyl-6-methoxy-1,4-benzoquinone + S-adenosyl-L-methionine => 2-hexaprenyl-6-methoxy-3-methyl-1,4-benzoquinone + H+ + S-adenosyl-L-homocysteine  (mitochondrion)
   Genes: YALI0F27247g and YALI0B15664g and YALI0A09042g and YALI0F27313g and YALI0C18205g and YALI0B15884g and YALI0E15224g
   Evidence: PMID 15792955
   Note: Reaction included due to orthology and bidirectional BLAST with S. cerevisiae gene, added by getModelFromHomology, manual curated grRules

143. quinone oxidoreductase, EC 1.14.13.-, 2.1.1.114, 2.1.1.201, 2.1.1.64, 2.7.-.-
   2-hexaprenyl-6-methoxy-3-methyl-1,4-benzoquinone + H+ + NADH + oxygen => 2-hexaprenyl-5-hydroxy-6-methoxy-3-methyl-1,4-benzoquinone + H2O + NAD  (mitochondrion)
   Genes: YALI0F27247g and YALI0B15664g and YALI0A09042g and YALI0F27313g and YALI0C18205g and YALI0B15884g and YALI0E15224g
   Note: Reaction included due to orthology and bidirectional BLAST with S. cerevisiae gene, added by getModelFromHomology, manual curated grRules

144. hexaprenyldihydroxybenzoate methyltransferase, EC 1.14.13.-, 2.1.1.114, 2.1.1.201, 2.1.1.64, 2.7.-.-
   2-hexaprenyl-5-hydroxy-6-methoxy-3-methyl-1,4-benzoquinone + H+ + S-adenosyl-L-methionine => S-adenosyl-L-homocysteine + ubiquinol-6  (mitochondrion)
   Genes: YALI0F27247g and YALI0B15664g and YALI0A09042g and YALI0F27313g and YALI0C18205g and YALI0B15884g and YALI0E15224g
   Note: Reaction included due to orthology and bidirectional BLAST with S. cerevisiae gene, added by getModelFromHomology, manual curated grRules

145. 2-oxo-4-methyl-3-carboxypentanoate decarboxylation, EC 2.6.1.42
   (2S)-2-isopropyl-3-oxosuccinate + H+ => 4-methyl-2-oxopentanoate + CO2  (mitochondrion)
   Genes: YALI0D01265g
   Note: Reaction included due to orthology and bidirectional BLAST with S. cerevisiae gene, added by getModelFromHomology

146. leucine transaminase, EC 2.6.1.42
   2-oxoglutarate + L-leucine <=> 4-methyl-2-oxopentanoate + L-glutamate  (mitochondrion)
   Genes: YALI0D01265g
   Evidence: PMID 8798704
   Note: Reaction included due to orthology and bidirectional BLAST with S. cerevisiae gene, added by getModelFromHomology

147. acteylornithine transaminase, EC 2.6.1.11
   2-acetamido-5-oxopentanoate + L-glutamate => 2-oxoglutarate + N(2)-acetyl-L-ornithine  (mitochondrion)
   Genes: YALI0D22847g
   Note: Reaction included due to orthology and bidirectional BLAST with S. cerevisiae gene, added by getModelFromHomology

148. isoleucine transaminase, EC 2.6.1.42
   2-oxoglutarate + L-isoleucine <=> (S)-3-methyl-2-oxopentanoate + L-glutamate  (mitochondrion)
   Genes: YALI0D01265g
   Evidence: PMID 8798704
   Note: Reaction included due to orthology and bidirectional BLAST with S. cerevisiae gene, added by getModelFromHomology

149. aspartate transaminase, EC 2.6.1.1
   L-glutamate + oxaloacetate => 2-oxoglutarate + L-aspartate  (mitochondrion)
   Genes: YALI0B02178g or YALI0F29337g
   Evidence: PMID 1482685
   Note: Reaction included due to orthology with S. cerevisiae gene

150. L-erythro-4-hydroxyglutamate:2-oxoglutarate aminotransferase, EC 2.6.1.1
   2-oxoglutarate + erythro-4-hydroxy-L-glutamic acid => L-glutamate + 4-hydroxy-2-oxoglutarate  (mitochondrion)
   Genes: YALI0B02178g or YALI0F29337g
   Note: Reaction included due to orthology with S. cerevisiae gene

151. glutamyl-tRNA synthetase, EC 6.1.1.17
   ATP + L-glutamate + tRNA(Glu), mitchondrial => AMP + diphosphate + Glu-tRNA(Glu)  (mitochondrion)
   Genes: YALI0E17919g
   Evidence: PMID 7607232
   Note: Reaction included due to orthology and bidirectional BLAST with S. cerevisiae gene, added by getModelFromHomology

152. N-acteylglutamate synthase, EC 2.3.1.1, 2.3.1.35
   acetyl-CoA + L-glutamate => CoA + H+ + N-acetyl-L-glutamate  (mitochondrion)
   Genes: YALI0E13057g
   Note: Reaction included due to bidirectional BLAST with S. cerevisiae gene, added by getModelFromHomology

153. acetylglutamate kinase, EC 1.2.1.38, 2.7.2.8
   ATP + N-acetyl-L-glutamate => ADP + N-acetyl-L-gamma-glutamyl phosphate  (mitochondrion)
   Genes: YALI0B17666g
   Note: Reaction included due to orthology and bidirectional BLAST with S. cerevisiae gene, added by getModelFromHomology

154. N-acetyl-g-glutamyl-phosphate reductase, EC 1.2.1.38, 2.7.2.8
   H+ + N-acetyl-L-gamma-glutamyl phosphate + NADPH => 2-acetamido-5-oxopentanoate + NADP(+) + phosphate  (mitochondrion)
   Genes: YALI0B17666g
   Note: Reaction included due to orthology and bidirectional BLAST with S. cerevisiae gene, added by getModelFromHomology

155. aldehyde dehydrogenase (acetylaldehyde, NADP), EC 1.2.1.5
   acetaldehyde + H2O + NADP(+) => acetate + 2 H+ + NADPH  (mitochondrion)
   Genes: YALI0C03025g or YALI0D07942g or YALI0E00264g or YALI0F04444g
   Evidence: PMID 15256563
   Note: Reaction included due to orthology with S. cerevisiae gene, added by getModelFromHomology

156. acetyl-CoA synthetase, EC 6.2.1.1
   acetate + ATP + CoA => acetyl-CoA + AMP + diphosphate  (mitochondrion)
   Genes: YALI0F05962g
   Note: Reaction included due to bidirectional BLAST with S. cerevisiae gene, added by getModelFromHomology

157. 2-isopropylmalate synthase, EC 2.3.3.13
   3-methyl-2-oxobutanoate + acetyl-CoA + H2O => CoA + H+ + 2-isopropylmalate  (mitochondrion)
   Genes: YALI0B07447g
   Evidence: PMID 6090272
   Note: Reaction included due to bidirectional BLAST with S. cerevisiae gene, added by getModelFromHomology

158. acetyl-CoA C-acetyltransferase, EC 2.3.1.9
   2 acetyl-CoA => acetoacetyl-CoA + CoA  (mitochondrion)
   Genes: YALI0B08536g or YALI0E11099g

159. hydroxymethylglutaryl CoA synthase, EC 2.3.3.10
   acetoacetyl-CoA + acetyl-CoA + H2O => 3-hydroxy-3-methylglutaryl-CoA + CoA + H+  (mitochondrion)
   Genes: YALI0F30481g
   Note: Reaction included due to orthology and bidirectional BLAST with S. cerevisiae gene, added by getModelFromHomology

160. acetyl-Coa carboxylase, EC 6.3.4.14, 6.4.1.2
   acetyl-CoA + ATP + bicarbonate => ADP + H+ + phosphate + malonyl-CoA  (mitochondrion)
   Genes: YALI0C11407g
   Evidence: PMID 14761959
   Note: Reaction included due to bidirectional BLAST with S. cerevisiae gene, added by getModelFromHomology

161. citrate synthase, EC 2.3.3.1
   acetyl-CoA + H2O + oxaloacetate => citrate + CoA + H+  (mitochondrion)
   Genes: YALI0E00638g or YALI0E02684g
   Evidence: PMID 9140965
   Note: Reaction included due to orthology and bidirectional BLAST with S. cerevisiae gene, added by getModelFromHomology

162. citrate to cis-aconitate(3-), EC 4.2.1.3
   citrate <=> cis-aconitate + H2O  (mitochondrion)
   Genes: YALI0D09361g or YALI0E14949g
   Evidence: PMID 21623372

163. cis-aconitate(3-) to isocitrate, EC 4.2.1.3
   cis-aconitate + H2O <=> isocitrate  (mitochondrion)
   Genes: YALI0D09361g or YALI0E14949g
   Evidence: PMID 21623372

164. isocitrate dehydrogenase (NAD+), EC 1.1.1.41
   isocitrate + NAD => 2-oxoglutarate + CO2 + NADH  (mitochondrion)
   Genes: YALI0D06303g or (YALI0E05137g and YALI0D06303g) or YALI0E05137g
   Evidence: PMID 1644826

165. oxoglutarate dehydrogenase (lipoamide), EC 1.2.4.2, 1.8.1.4, 2.3.1.61
   2-oxoglutarate + H+ + lipoamide => CO2 + S(8)-succinyldihydrolipoamide  (mitochondrion)
   Genes: YALI0E16929g and YALI0D20768g and YALI0E33517g
   Evidence: PMID 10224250
   Note: Reaction included due to bidirectional BLAST with S. cerevisiae gene, added by getModelFromHomology

166. oxoglutarate dehydrogenase (dihydrolipoamide S-succinyltransferase), EC 1.2.4.2, 1.8.1.4, 2.3.1.61
   CoA + S(8)-succinyldihydrolipoamide => dihydrolipoamide + succinyl-CoA  (mitochondrion)
   Genes: YALI0E16929g and YALI0D20768g and YALI0E33517g
   Evidence: PMID 2178788
   Note: Reaction included due to bidirectional BLAST with S. cerevisiae gene, added by getModelFromHomology

167. glycine-cleavage complex (lipoamide), EC 1.2.4.2, 1.4.4.2, 1.8.1.4, 2.1.2.10, 2.3.1.61
   dihydrolipoamide + NAD => H+ + lipoamide + NADH  (mitochondrion)
   Genes: YALI0E00242g and YALI0F02849g and YALI0D20768g and YALI0A09856g
   Note: Reaction included due to orthology and bidirectional BLAST with S. cerevisiae gene, added by getModelFromHomology, manual curated grRules

168. glycine-cleavage complex (lipoamide), EC 1.4.4.2, 1.8.1.4, 2.1.2.10
   H+ + L-glycine + lipoamide => CO2 + S(8)-aminomethyldihydrolipoamide  (mitochondrion)
   Genes: YALI0E00242g and YALI0F02849g and YALI0D20768g and YALI0A09856g
   Note: Reaction included due to orthology and bidirectional BLAST with S. cerevisiae gene, added by getModelFromHomology, manual curated grRules

169. glycine-cleavage system (lipoamide), EC 1.4.4.2, 1.8.1.4, 2.1.2.10
   S(8)-aminomethyldihydrolipoamide + THF => 5,10-methylenetetrahydrofolate + ammonium + dihydrolipoamide  (mitochondrion)
   Genes: YALI0E00242g and YALI0F02849g and YALI0D20768g and YALI0A09856g
   Note: Reaction included due to orthology and bidirectional BLAST with S. cerevisiae gene, added by getModelFromHomology, manual curated grRules

170. 3-methyl-2-oxobutanoate hydroxymethyltransferase, EC 2.1.2.11
   3-methyl-2-oxobutanoate + 5,10-methylenetetrahydrofolate + H2O => 2-dehydropantoate + THF  (mitochondrion)
   Genes: YALI0B18898g
   Note: Reaction included due to orthology and bidirectional BLAST with S. cerevisiae gene, added by getModelFromHomology

171. glycine cleavage system, EC 1.4.4.2, 1.8.1.4, 2.1.2.10
   L-glycine + NAD + THF => 5,10-methylenetetrahydrofolate + ammonium + CO2 + NADH  (mitochondrion)
   Genes: YALI0E00242g and YALI0F02849g and YALI0D20768g and YALI0A09856g
   Note: Reaction included due to orthology and bidirectional BLAST with S. cerevisiae gene, added by getModelFromHomology, manual curated grRules

172. glycine hydroxymethyltransferase, EC 2.1.2.1
   L-serine + THF <=> 5,10-methylenetetrahydrofolate + H2O + L-glycine  (mitochondrion)
   Genes: YALI0D22484g or YALI0E16346g
   Evidence: PMID 22672422, 8852837

173. 5-aminolevulinate synthase, EC 2.3.1.37
   H+ + L-glycine + succinyl-CoA => 5-aminolevulinate + CO2 + CoA  (mitochondrion)
   Genes: YALI0C06083g
   Note: Reaction included due to orthology and bidirectional BLAST with S. cerevisiae gene, added by getModelFromHomology

174. glycine-cleavage complex (lipoylprotein), EC 1.4.4.2, 1.8.1.4, 2.1.2.10
   H+ + L-glycine + lipoylprotein => CO2 + S(8)-aminomethyldihydrolipoylprotein  (mitochondrion)
   Genes: YALI0E00242g and YALI0F02849g and YALI0D20768g and YALI0A09856g
   Note: Reaction included due to orthology and bidirectional BLAST with S. cerevisiae gene, added by getModelFromHomology, manual curated grRules

175. glycine-cleavage complex (lipoylprotein), EC 1.4.4.2, 1.8.1.4, 2.1.2.10
   S(8)-aminomethyldihydrolipoylprotein + THF => 5,10-methylenetetrahydrofolate + ammonium + dihydrolipoylprotein  (mitochondrion)
   Genes: YALI0E00242g and YALI0F02849g and YALI0D20768g and YALI0A09856g
   Note: Reaction included due to orthology and bidirectional BLAST with S. cerevisiae gene, added by getModelFromHomology, manual curated grRules

176. glycine-cleavage complex (lipoylprotein), EC 1.4.4.2, 1.8.1.4, 2.1.2.10
   dihydrolipoylprotein + NAD => H+ + lipoylprotein + NADH  (mitochondrion)
   Genes: YALI0E00242g and YALI0F02849g and YALI0D20768g and YALI0A09856g
   Note: Reaction included due to orthology and bidirectional BLAST with S. cerevisiae gene, added by getModelFromHomology, manual curated grRules

177. succinate-CoA ligase (ADP-forming), EC 6.2.1.5
   ADP + phosphate + succinyl-CoA => ATP + CoA + succinate  (mitochondrion)
   Genes: YALI0D04741g and YALI0E24013g
   Evidence: PMID 9874242
   Note: Reaction included due to orthology and bidirectional BLAST with S. cerevisiae gene, added by getModelFromHomology

178. succinate dehydrogenase (ubiquinone-6), EC 1.3.5.1
   succinate + ubiquinone-6 <=> fumarate + ubiquinol-6  (mitochondrion)
   Genes: YALI0A14784g and YALI0D11374g and YALI0E29667g and YALI0D23397g
   Evidence: PMID 9929002
   Note: Reaction included due to orthology and bidirectional BLAST with S. cerevisiae gene, added by getModelFromHomology, manual curated grRules

179. fumarase, EC 4.2.1.2
   fumarate + H2O <=> (S)-malate  (mitochondrion)
   Genes: YALI0C06776g
   Evidence: PMID 9627400
   Note: Reaction included due to orthology and bidirectional BLAST with S. cerevisiae gene, added by getModelFromHomology

180. malate dehydrogenase, EC 1.1.1.37
   (S)-malate + NAD <=> H+ + NADH + oxaloacetate  (mitochondrion)
   Genes: YALI0D16753g or YALI0E14190g
   Evidence: PMID 9175438

181. 2-methylcitrate synthase, EC 2.3.3.1
   H2O + oxaloacetate + propionyl-CoA => 2-methylcitrate + CoA + H+  (mitochondrion)
   Genes: YALI0E00638g or YALI0E02684g
   Evidence: PMID 16332871 Closed in the default model.

182. valine transaminase, mitochondiral, EC 2.6.1.42
   2-oxoglutarate + L-valine <=> 3-methyl-2-oxobutanoate + L-glutamate  (mitochondrion)
   Genes: YALI0D01265g
   Evidence: PMID 9748245
   Note: Reaction included due to orthology and bidirectional BLAST with S. cerevisiae gene, added by getModelFromHomology

183. ornithine transacetylase, EC 2.3.1.1, 2.3.1.35
   L-glutamate + N(2)-acetyl-L-ornithine => N-acetyl-L-glutamate + ornithine  (mitochondrion)
   Genes: YALI0E13057g
   Note: Reaction included due to bidirectional BLAST with S. cerevisiae gene, added by getModelFromHomology

184. isocitrate dehydrogenase, EC 1.1.1.42
   isocitrate + NADP(+) => 2-oxoglutarate + CO2 + NADPH  (mitochondrion)
   Genes: YALI0F04095g
   Evidence: PMID 1989987, 8099357
   Note: Reaction included due to bidirectional BLAST with S. cerevisiae gene, added by getModelFromHomology

185. aldehyde dehydrogenase (indole-3-acetaldehyde, NADP), EC 1.2.1.5
   H2O + indol-3-ylacetaldehyde + NADP(+) => 2 H+ + indole-3-acetate + NADPH  (mitochondrion)
   Genes: YALI0C03025g or YALI0D07942g or YALI0E00264g or YALI0F04444g
   Evidence: PMID 9675847
   Note: Reaction included due to orthology with S. cerevisiae gene, added by getModelFromHomology

186. 3-isopropylmalate dehydratase, EC 4.2.1.33
   (2R,3S)-3-isopropylmalate <=> 2-isopropylmaleic acid + H2O  (cytoplasm)
   Genes: YALI0B01364g
   Evidence: PMID 3071717
   Note: Reaction included due to orthology and bidirectional BLAST with S. cerevisiae gene, added by getModelFromHomology

187. 3-isopropylmalate dehydrogenase, EC 1.1.1.85
   (2R,3S)-3-isopropylmalate + NAD => (2S)-2-isopropyl-3-oxosuccinate + H+ + NADH  (cytoplasm)
   Genes: YALI0C00407g
   Evidence: PMID 6297759
   Note: Identified by MENECO to produce biomass components

188. 2-oxo-4-methyl-3-carboxypentanoate decarboxylation, EC 2.6.1.42
   (2S)-2-isopropyl-3-oxosuccinate + H+ => 4-methyl-2-oxopentanoate + CO2  (cytoplasm)
   Genes: YALI0F19910g
   Note: Reaction included due to orthology and bidirectional BLAST with S. cerevisiae gene, added by getModelFromHomology

189. 4-hydroxy-L-threonine synthase, EC 4.2.3.1
   H2O + 4-(phosphonooxy)-L-threonine => phosphate + 4-hydroxy-L-threonine  (cytoplasm)
   Genes: YALI0F23221g
   Evidence: PMID 8082795
   Note: Reaction included due to bidirectional BLAST with S. cerevisiae gene, added by getModelFromHomology

190. acetyl-CoA C-acyltransferase (palmitoyl-CoA), EC 2.3.1.16
   3-oxooctadecanoyl-CoA + CoA => acetyl-CoA + palmitoyl-CoA  (peroxisome)
   Genes: YALI0E18568g
   Note: Reaction included due to orthology and bidirectional BLAST with S. cerevisiae gene, added by getModelFromHomology

191. citrate synthase, peroxisomal, EC 2.3.3.16
   acetyl-CoA + H2O + oxaloacetate => CoA + H+ + citrate  (peroxisome)
   Genes: YALI0E00638g or YALI0E02684g
   Evidence: PMID 10587442
   Note: Reaction included due to bidirectional BLAST with S. cerevisiae gene, added by getModelFromHomology

192. malate synthase, EC 2.3.3.9
   acetyl-CoA + glyoxylate + H2O => (S)-malate + CoA + H+  (peroxisome)
   Genes: YALI0D19140g or YALI0E15708g
   Evidence: PMID 11846793

193. malate dehydrogenase, peroxisomal, EC 1.1.1.37
   (S)-malate + NAD <=> H+ + NADH + oxaloacetate  (peroxisome)
   Genes: YALI0D16753g or YALI0E14190g
   Evidence: PMID 9175438
   Note: Reaction included due to bidirectional BLAST with S. cerevisiae gene, added by getModelFromHomology

194. aspartate transaminase, EC 2.6.1.1
   2-oxoglutarate + L-aspartate <=> L-glutamate + oxaloacetate  (peroxisome)
   Genes: YALI0B02178g or YALI0F29337g
   Evidence: PMID 9288922
   Note: Reaction included due to bidirectional BLAST with S. cerevisiae gene, added by getModelFromHomology

195. tyrosine transaminase, EC 2.6.1.1
   3-(4-hydroxyphenyl)pyruvate + L-glutamate => 2-oxoglutarate + L-tyrosine  (peroxisome)
   Genes: YALI0B02178g or YALI0F29337g
   Note: Reaction included due to bidirectional BLAST with S. cerevisiae gene, added by getModelFromHomology

196. L-erythro-4-hydroxyglutamate:2-oxoglutarate aminotransferase, EC 2.6.1.1
   2-oxoglutarate + erythro-4-hydroxy-L-glutamic acid => 4-hydroxy-2-oxoglutarate + L-glutamate  (peroxisome)
   Genes: YALI0B02178g or YALI0F29337g
   Note: Reaction included due to bidirectional BLAST with S. cerevisiae gene, added by getModelFromHomology

197. acyl-CoA oxidase (hexadecanoyl-CoA), EC 1.3.3.6
   oxygen + palmitoyl-CoA => hexadec-2-enoyl-CoA + hydrogen peroxide  (peroxisome)
   Genes: YALI0D24750g

198. peroxisomal acyl-CoA thioesterase, EC 3.1.2.2
   H2O + palmitoyl-CoA => CoA + H+ + palmitate  (peroxisome)
   Genes: YALI0F14729g
   Evidence: PMID 10092594
   Note: Reaction included due to orthology with S. cerevisiae gene, added by getModelFromHomology

199. acetyl-CoA C-acyltransferase (tetracosanoyl-CoA), EC 2.3.1.16
   3-oxohexacosanoyl-CoA + CoA => acetyl-CoA + tetracosanoyl-CoA  (peroxisome)
   Genes: YALI0E18568g
   Note: Reaction included due to orthology and bidirectional BLAST with S. cerevisiae gene, added by getModelFromHomology

200. acyl-CoA oxidase (tetracosanoyl-CoA), EC 1.3.3.6
   oxygen + tetracosanoyl-CoA => hydrogen peroxide + trans-tetracos-2-enoyl-CoA  (peroxisome)
   Genes: YALI0E32835g or YALI0E06567g or YALI0D24750g or YALI0C23859g or YALI0E27654g or YALI0F10857g
   Evidence: PMID 12697341
   Note: POX2, POX4, POX5

201. acetyl-CoA C-acyltransferase (myristoyl-CoA), EC 2.3.1.16
   3-oxopalmitoyl-CoA + CoA => acetyl-CoA + myristoyl-CoA  (peroxisome)
   Genes: YALI0E18568g
   Note: Reaction included due to orthology and bidirectional BLAST with S. cerevisiae gene, added by getModelFromHomology

202. acyl-CoA oxidase (tetradecanoyl-CoA), EC 1.3.3.6
   myristoyl-CoA + oxygen => hydrogen peroxide + trans-tetradec-2-enoyl-CoA  (peroxisome)
   Genes: YALI0D24750g